A KEGG organism pathway
Organism: Bacillus pacificus (Prokaryotes > Bacteria > Bacilli > Bacillus)
Derived from the reference map by orthology, which does not show that the pathway is active here.
Only part of this genome's gene assignments is listed here. (part 4 of 8)

Reaction sequence 48
2) L-Citrulline + L-Aspartate <=> N-(L-Arginino)succinate. ATP + L-Citrulline + L-Aspartate <=> AMP + Diphosphate + N-(L-Arginino)succinate (R01954, EC 6.3.4.5). Catalysed by argininosuccinate synthase: argG (LMD38_03755).
3) N-(L-Arginino)succinate <=> L-Arginine + Fumarate. N-(L-Arginino)succinate <=> Fumarate + L-Arginine (R01086, EC 4.3.2.1). Catalysed by argininosuccinate lyase: argH (LMD38_03760), argH (LMD38_09385).

Reaction sequence 49
1) Octanoyl-[acp] <=> [Glycine cleavage system H]-N6-octanoyl-L-lysine. Octanoyl-[acp] + Glycine cleavage system H <=> [Glycine cleavage system H]-N6-octanoyl-L-lysine + Acyl-carrier protein (R12428, EC 2.3.1.181). Catalysed by lipoyl(octanoyl) transferase: LMD38_05945.
2) [Glycine cleavage system H]-N6-octanoyl-L-lysine <=> Dihydrolipoylprotein. [Glycine cleavage system H]-N6-octanoyl-L-lysine + [Fe-S] cluster scaffold protein carrying a [4Fe-4S]2+ cluster + 2 S-Adenosyl-L-methionine + 2 Reduced [2Fe-2S] ferredoxin + 8 H+ <=> Dihydrolipoylprotein + [Fe-S] cluster scaffold protein + 2 Hydrogen sulfide + 4 Fe2+ + 2 L-Methionine + 2 5'-Deoxyadenosine + 2 Oxidized [2Fe-2S] ferredoxin (R12424, EC 2.8.1.8). Catalysed by lipoyl synthase: lipA (LMD38_01960).
3) Dihydrolipoylprotein <=> Enzyme N6-(dihydrolipoyl)lysine. Dihydrolipoylprotein + Lipoyl-carrier protein E2 <=> Glycine cleavage system H + Enzyme N6-(dihydrolipoyl)lysine (R12432, EC 2.3.1.204). Catalysed by lipoyl-[GcvH]:protein N-lipoyltransferase: LMD38_26920.

Reaction sequence 50
1) D-Fructose 6-phosphate <=> D-Mannose 6-phosphate. D-Mannose 6-phosphate <=> D-Fructose 6-phosphate (R00772, EC 5.3.1.8). Catalysed by mannose-6-phosphate isomerase: manA (LMD38_00500), manA (LMD38_00570).
2) D-Mannose 6-phosphate <=> D-Mannose 1-phosphate (R01818, EC 5.4.2.8). Catalysed by mannose-1-phosphate guanylyltransferase / phosphomannomutase: LMD38_05645.
3) D-Mannose 1-phosphate <=> GDP-mannose. GTP + D-Mannose 1-phosphate <=> Diphosphate + GDP-mannose (R00885, EC 2.7.7.13). Catalysed by mannose-1-phosphate guanylyltransferase: LMD38_00495; mannose-1-phosphate guanylyltransferase / phosphomannomutase: LMD38_05645.

Reaction sequence 51
1) L-Serine <=> O-Acetyl-L-serine. L-Serine + Acetyl-CoA <=> O-Acetyl-L-serine + CoA (R00586, EC 2.3.1.30). Catalysed by serine O-acetyltransferase: cysE (LMD38_25715).
2) O-Acetyl-L-serine + Hydrogen sulfide <=> L-Cysteine. O-Acetyl-L-serine + Hydrogen sulfide <=> L-Cysteine + Acetate (R00897, EC 2.5.1.47). Catalysed by cysteine synthase: cysK (LMD38_17430), cysK (LMD38_25890).

Reaction sequence 52 (genes listed for only part of it)
1) Putrescine <=> N-Acetylputrescine. Reaction R01156.
2) N-Acetylputrescine <=> N4-Acetylaminobutanal. N-Acetylputrescine + H2O + Oxygen <=> N4-Acetylaminobutanal + Ammonia + Hydrogen peroxide (R04025, EC 1.4.3.4). Catalysed by monoamine oxidase: LMD38_16465, LMD38_17040.
3) N4-Acetylaminobutanal <=> 4-Acetamidobutanoate. N4-Acetylaminobutanal + NAD+ + H2O <=> 4-Acetamidobutanoate + NADH + H+ (R05050, EC 1.2.1.3). Catalysed by aldehyde dehydrogenase (NAD+): LMD38_12930, LMD38_19925.
4) 4-Acetamidobutanoate <=> 4-Aminobutanoate. Reaction R01987.

Reaction sequence 53
1) Acetyl-CoA <=> Acetyl phosphate. Acetyl-CoA + Orthophosphate <=> CoA + Acetyl phosphate (R00230, EC 2.3.1.8). Catalysed by phosphate acetyltransferase: pta (LMD38_26915).
2) Acetyl phosphate <=> Acetate. ATP + Acetate <=> ADP + Acetyl phosphate (R00315, EC 2.7.2.1). Catalysed by acetate kinase: ackA (LMD38_03720).

Reaction sequence 54
1) UDP-N-acetyl-alpha-D-glucosamine <=> UDP-N-acetyl-2-amino-2-deoxy-D-glucuronate. UDP-N-acetyl-alpha-D-glucosamine + 2 NAD+ + H2O <=> UDP-N-acetyl-2-amino-2-deoxy-D-glucuronate + 2 NADH + 2 H+ (R00421, EC 1.1.1.136). Catalysed by UDP-N-acetyl-D-glucosamine dehydrogenase: LMD38_23620.
2) UDP-N-acetyl-2-amino-2-deoxy-D-glucuronate <=> UDP-N-acetyl-alpha-D-xylosamine. UDP-N-acetyl-2-amino-2-deoxy-D-glucuronate <=> UDP-N-acetyl-alpha-D-xylosamine + CO2 (R13350, EC 4.1.1.128). Catalysed by UDP-N-acetyl-alpha-D-glucosaminuronate decarboxylase: LMD38_23615.

Reaction sequence 55 (genes listed for only part of it)
1) Palmitoyl-CoA <=> trans-Hexadec-2-enoyl-CoA. Reaction R01279.
2) trans-Hexadec-2-enoyl-CoA <=> (S)-3-Hydroxyhexadecanoyl-CoA. (S)-3-Hydroxyhexadecanoyl-CoA <=> trans-Hexadec-2-enoyl-CoA + H2O (R04738, EC 4.2.1.17). Catalysed by enoyl-CoA hydratase: LMD38_04290.
3) (S)-3-Hydroxyhexadecanoyl-CoA <=> 3-Oxopalmitoyl-CoA. (S)-3-Hydroxyhexadecanoyl-CoA + NAD+ <=> 3-Oxopalmitoyl-CoA + NADH + H+ (R04737, EC 1.1.1.35). Catalysed by 3-hydroxyacyl-CoA dehydrogenase: LMD38_01785.
4) 3-Oxopalmitoyl-CoA <=> Tetradecanoyl-CoA + Acetyl-CoA. Tetradecanoyl-CoA + Acetyl-CoA <=> CoA + 3-Oxopalmitoyl-CoA (R03991, EC 2.3.1.16). Catalysed by acetyl-CoA acyltransferase: LMD38_01790.
5) Tetradecanoyl-CoA <=> trans-Tetradec-2-enoyl-CoA. Reaction R03990.
6) trans-Tetradec-2-enoyl-CoA <=> (S)-3-Hydroxytetradecanoyl-CoA. (S)-3-Hydroxytetradecanoyl-CoA <=> trans-Tetradec-2-enoyl-CoA + H2O (R04740, EC 4.2.1.17). Catalysed by enoyl-CoA hydratase: LMD38_04290.
7) (S)-3-Hydroxytetradecanoyl-CoA <=> 3-Oxotetradecanoyl-CoA. (S)-3-Hydroxytetradecanoyl-CoA + NAD+ <=> 3-Oxotetradecanoyl-CoA + NADH (R04739, EC 1.1.1.35). Catalysed by 3-hydroxyacyl-CoA dehydrogenase: LMD38_01785.
8) 3-Oxotetradecanoyl-CoA <=> Lauroyl-CoA + Acetyl-CoA. Lauroyl-CoA + Acetyl-CoA <=> CoA + 3-Oxotetradecanoyl-CoA (R03858, EC 2.3.1.16). Catalysed by acetyl-CoA acyltransferase: LMD38_01790.
9) Lauroyl-CoA <=> 2-trans-Dodecenoyl-CoA. Reaction R03857.
10) 2-trans-Dodecenoyl-CoA <=> (S)-3-Hydroxydodecanoyl-CoA. (S)-3-Hydroxydodecanoyl-CoA <=> 2-trans-Dodecenoyl-CoA + H2O (R04170, EC 4.2.1.17). Catalysed by enoyl-CoA hydratase: LMD38_04290.
11) (S)-3-Hydroxydodecanoyl-CoA <=> 3-Oxododecanoyl-CoA. (S)-3-Hydroxydodecanoyl-CoA + NAD+ <=> 3-Oxododecanoyl-CoA + NADH + H+ (R04741, EC 1.1.1.35). Catalysed by 3-hydroxyacyl-CoA dehydrogenase: LMD38_01785.
12) 3-Oxododecanoyl-CoA <=> Decanoyl-CoA + Acetyl-CoA. Decanoyl-CoA + Acetyl-CoA <=> CoA + 3-Oxododecanoyl-CoA (R04742, EC 2.3.1.16). Catalysed by acetyl-CoA acyltransferase: LMD38_01790.
13) Decanoyl-CoA <=> trans-Dec-2-enoyl-CoA. Reaction R04754.
14) trans-Dec-2-enoyl-CoA <=> (S)-Hydroxydecanoyl-CoA. (S)-Hydroxydecanoyl-CoA <=> trans-Dec-2-enoyl-CoA + H2O (R04744, EC 4.2.1.17). Catalysed by enoyl-CoA hydratase: LMD38_04290.
15) (S)-Hydroxydecanoyl-CoA <=> 3-Oxodecanoyl-CoA. (S)-Hydroxydecanoyl-CoA + NAD+ <=> 3-Oxodecanoyl-CoA + NADH + H+ (R04743, EC 1.1.1.35). Catalysed by 3-hydroxyacyl-CoA dehydrogenase: LMD38_01785.
16) 3-Oxodecanoyl-CoA <=> Octanoyl-CoA + Acetyl-CoA. Octanoyl-CoA + Acetyl-CoA <=> CoA + 3-Oxodecanoyl-CoA (R03778, EC 2.3.1.16). Catalysed by acetyl-CoA acyltransferase: LMD38_01790.
17) Octanoyl-CoA <=> trans-Oct-2-enoyl-CoA. Reaction R03777.
18) trans-Oct-2-enoyl-CoA <=> (S)-3-Hydroxyoctanoyl-CoA. (S)-3-Hydroxyoctanoyl-CoA <=> trans-Oct-2-enoyl-CoA + H2O (R04746, EC 4.2.1.17). Catalysed by enoyl-CoA hydratase: LMD38_04290.
19) (S)-3-Hydroxyoctanoyl-CoA <=> 3-Oxooctanoyl-CoA. (S)-3-Hydroxyoctanoyl-CoA + NAD+ <=> 3-Oxooctanoyl-CoA + NADH + H+ (R04745, EC 1.1.1.35). Catalysed by 3-hydroxyacyl-CoA dehydrogenase: LMD38_01785.
20) 3-Oxooctanoyl-CoA <=> Hexanoyl-CoA + Acetyl-CoA. Hexanoyl-CoA + Acetyl-CoA <=> CoA + 3-Oxooctanoyl-CoA (R04747, EC 2.3.1.16). Catalysed by acetyl-CoA acyltransferase: LMD38_01790.
21) Hexanoyl-CoA <=> trans-Hex-2-enoyl-CoA. Hexanoyl-CoA + FAD <=> trans-Hex-2-enoyl-CoA + FADH2 (R04751, EC 1.3.8.1). Catalysed by butyryl-CoA dehydrogenase: acdA (LMD38_00110).
22) trans-Hex-2-enoyl-CoA <=> (S)-Hydroxyhexanoyl-CoA. Reaction R04749.
23) (S)-Hydroxyhexanoyl-CoA <=> 3-Oxohexanoyl-CoA. (S)-Hydroxyhexanoyl-CoA + NAD+ <=> 3-Oxohexanoyl-CoA + NADH + H+ (R04748, EC 1.1.1.35). Catalysed by 3-hydroxyacyl-CoA dehydrogenase: LMD38_01785.
24) 3-Oxohexanoyl-CoA <=> Butanoyl-CoA + Acetyl-CoA. Acetyl-CoA + Butanoyl-CoA <=> CoA + 3-Oxohexanoyl-CoA (R01177, EC 2.3.1.16, 2.3.1.9). Catalysed by acetyl-CoA C-acetyltransferase: LMD38_06980, LMD38_08955; acetyl-CoA acyltransferase: LMD38_01790.
25) Butanoyl-CoA <=> Crotonoyl-CoA. Butanoyl-CoA + FAD <=> FADH2 + Crotonoyl-CoA (R01175, EC 1.3.8.1). Catalysed by butyryl-CoA dehydrogenase: acdA.
26) Crotonoyl-CoA <=> (S)-3-Hydroxybutanoyl-CoA. (S)-3-Hydroxybutanoyl-CoA <=> Crotonoyl-CoA + H2O (R03026, EC 4.2.1.150, 4.2.1.17). Catalysed by short-chain-enoyl-CoA hydratase: LMD38_14345; enoyl-CoA hydratase: LMD38_04290.
27) (S)-3-Hydroxybutanoyl-CoA <=> Acetoacetyl-CoA. (S)-3-Hydroxybutanoyl-CoA + NAD+ <=> Acetoacetyl-CoA + NADH + H+ (R01975, EC 1.1.1.35). Catalysed by 3-hydroxyacyl-CoA dehydrogenase: LMD38_01785.
28) Acetoacetyl-CoA <=> Acetyl-CoA. 2 Acetyl-CoA <=> CoA + Acetoacetyl-CoA (R00238, EC 2.3.1.16, 2.3.1.9). Catalysed by acetyl-CoA C-acetyltransferase: LMD38_06980, LMD38_08955; acetyl-CoA acyltransferase: LMD38_01790.

Reaction sequence 56
1) L-Glutamate <=> L-Glutamyl-tRNA(Glu). tRNA(Glu) + L-Glutamate + ATP <=> L-Glutamyl-tRNA(Glu) + Diphosphate + AMP (R05578, EC 6.1.1.24). Catalysed by nondiscriminating glutamyl-tRNA synthetase: gltX (LMD38_25720).
2) L-Glutamyl-tRNA(Glu) <=> (S)-4-Amino-5-oxopentanoate. Reaction R04109 (hemA), as in step 1 of reaction sequence 17.
3) (S)-4-Amino-5-oxopentanoate <=> 5-Aminolevulinate. Reaction R02272 (hemL), as in step 2 of reaction sequence 17.
4) 5-Aminolevulinate <=> Porphobilinogen. Reaction R00036 (hemB), as in step 3 of reaction sequence 17.
5) Porphobilinogen <=> Hydroxymethylbilane. Reaction R00084 (hemC), as in step 4 of reaction sequence 17.
6) Hydroxymethylbilane <=> Uroporphyrinogen III. Reaction R03165 (hemD), as in step 5 of reaction sequence 17.
7) Uroporphyrinogen III <=> Coproporphyrinogen III. Reaction R03197 (hemE), as in step 6 of reaction sequence 17.
8) Coproporphyrinogen III <=> Protoporphyrinogen IX. Coproporphyrinogen III + 2 S-Adenosyl-L-methionine <=> Protoporphyrinogen IX + 2 CO2 + 2 L-Methionine + 2 5'-Deoxyadenosine (R06895, EC 1.3.98.3). Catalysed by oxygen-independent coproporphyrinogen III oxidase: hemW (LMD38_05405), LMD38_21650.
9) Protoporphyrinogen IX <=> Protoporphyrin. Protoporphyrinogen IX + 3 Oxygen <=> Protoporphyrin + 3 Hydrogen peroxide (R03222, EC 1.3.3.4). Catalysed by protoporphyrinogen/coproporphyrinogen III oxidase: LMD38_14750, hemY.
10) Protoporphyrin <=> Heme. Protoporphyrin + Fe2+ <=> Heme + 2 H+ (R00310, EC 4.98.1.1). Catalysed by protoporphyrin/coproporphyrin ferrochelatase: hemH.

Reaction sequence 57 (genes listed for only part of it)
1) L-Aspartate <=> 4-Phospho-L-aspartate. Reaction R00480 (dapG, LMD38_17580), as in step 1 of reaction sequence 10.
2) 4-Phospho-L-aspartate <=> L-Aspartate 4-semialdehyde. Reaction R02291 (asd, LMD38_14695), as in step 2 of reaction sequence 10.
3) L-Aspartate 4-semialdehyde <=> (2S,4S)-4-Hydroxy-2,3,4,5-tetrahydrodipicolinate. Reaction R10147 (dapA, LMD38_27085), as in step 3 of reaction sequence 15.
4) (2S,4S)-4-Hydroxy-2,3,4,5-tetrahydrodipicolinate <=> 2,3,4,5-Tetrahydrodipicolinate. Reaction R04198 (dapB), as in step 4 of reaction sequence 15. Alternatively: Reaction R04199 (dapB), as in step 4 of reaction sequence 15.
5) 2,3,4,5-Tetrahydrodipicolinate <=> N-Succinyl-2-L-amino-6-oxoheptanedioate. Reaction R04365.
6) N-Succinyl-2-L-amino-6-oxoheptanedioate <=> N-Succinyl-LL-2,6-diaminoheptanedioate. N-Succinyl-LL-2,6-diaminoheptanedioate + 2-Oxoglutarate <=> N-Succinyl-2-L-amino-6-oxoheptanedioate + L-Glutamate (R04475, EC 2.6.1.17). Catalysed by acetylornithine/N-succinyldiaminopimelate aminotransferase: argD, LMD38_12015.
7) N-Succinyl-LL-2,6-diaminoheptanedioate <=> LL-2,6-Diaminoheptanedioate. N-Succinyl-LL-2,6-diaminoheptanedioate + H2O <=> Succinate + LL-2,6-Diaminoheptanedioate (R02734, EC 3.5.1.18). Catalysed by succinyl-diaminopimelate desuccinylase: pepV (LMD38_03390).
8) LL-2,6-Diaminoheptanedioate <=> meso-2,6-Diaminoheptanedioate. Reaction R02735 (dapF), as in step 8 of reaction sequence 15.
9) meso-2,6-Diaminoheptanedioate <=> L-Lysine. Reaction R00451 (lysA), as in step 9 of reaction sequence 15.

Reaction sequence 58 (genes listed for only part of it)
1) Sulfur-carrier protein <=> Adenylyl-[sulfur-carrier protein]. Sulfur-carrier protein + ATP <=> Adenylyl-[sulfur-carrier protein] + Diphosphate (R07459, EC 2.7.7.73). Catalysed by sulfur carrier protein ThiS adenylyltransferase: thiF (LMD38_22270).
2) Adenylyl-[sulfur-carrier protein] <=> Thiocarboxy-[sulfur-carrier protein]. [Enzyme]-S-sulfanylcysteine + Adenylyl-[sulfur-carrier protein] + Reduced acceptor <=> AMP + Thiocarboxy-[sulfur-carrier protein] + [Enzyme]-cysteine + Acceptor (R07461, EC 2.8.1.4). Catalysed by tRNA uracil 4-sulfurtransferase: thiI (LMD38_03670).
3) New starting compound: Glycine <=> Iminoglycine. Glycine + Oxygen <=> Iminoglycine + Hydrogen peroxide (R07463, EC 1.4.3.19). Catalysed by glycine oxidase: thiO (LMD38_22285).
4) 1-Deoxy-D-xylulose 5-phosphate + Iminoglycine + Thiocarboxy-[sulfur-carrier protein] <=> 2-[(2R,5Z)-2-Carboxy-4-methylthiazol-5(2H)-ylidene]ethyl phosphate. 1-Deoxy-D-xylulose 5-phosphate + Iminoglycine + Thiocarboxy-[sulfur-carrier protein] <=> 2-[(2R,5Z)-2-Carboxy-4-methylthiazol-5(2H)-ylidene]ethyl phosphate + Sulfur-carrier protein + 2 H2O (R10247, EC 2.8.1.10). Catalysed by thiazole synthase: thiG (LMD38_22275).
5) 2-[(2R,5Z)-2-Carboxy-4-methylthiazol-5(2H)-ylidene]ethyl phosphate <=> 2-(2-Carboxy-4-methylthiazol-5-yl)ethyl phosphate (R09977, EC 5.3.99.10). Catalysed by thiazole tautomerase (transcriptional regulator TenI): tenI (LMD38_22290).
6) New starting compound: Aminoimidazole ribotide <=> 4-Amino-2-methyl-5-(phosphooxymethyl)pyrimidine. Aminoimidazole ribotide + S-Adenosyl-L-methionine <=> 4-Amino-2-methyl-5-(phosphooxymethyl)pyrimidine + 5'-Deoxyadenosine + L-Methionine + Formate + CO (R03472, EC 4.1.99.17). Catalysed by phosphomethylpyrimidine synthase: thiC (LMD38_00750).
7) 4-Amino-2-methyl-5-(phosphooxymethyl)pyrimidine <=> 4-Amino-5-hydroxymethyl-2-methylpyrimidine diphosphate. Reaction R04509 (thiD), as in step 3 of reaction sequence 43.
8) 4-Amino-5-hydroxymethyl-2-methylpyrimidine diphosphate + 2-(2-Carboxy-4-methylthiazol-5-yl)ethyl phosphate <=> Thiamin monophosphate. 4-Amino-5-hydroxymethyl-2-methylpyrimidine diphosphate + 2-(2-Carboxy-4-methylthiazol-5-yl)ethyl phosphate <=> Thiamin monophosphate + Diphosphate + CO2 (R10712, EC 2.5.1.3). Catalysed by thiamine-phosphate pyrophosphorylase: thiE.
9) Thiamin monophosphate <=> Thiamin diphosphate. Reaction R00617.

Reaction sequence 59
1) L-Glutamine <=> Carbamoyl phosphate. 2 ATP + L-Glutamine + HCO3- + H2O <=> 2 ADP + Orthophosphate + L-Glutamate + Carbamoyl phosphate (R00575, EC 6.3.5.5). Catalysed by carbamoyl-phosphate synthase large subunit: carB (LMD38_07695); carbamoyl-phosphate synthase small subunit: LMD38_07690.
2) Carbamoyl phosphate <=> N-Carbamoyl-L-aspartate. Carbamoyl phosphate + L-Aspartate <=> Orthophosphate + N-Carbamoyl-L-aspartate (R01397, EC 2.1.3.2). Catalysed by aspartate carbamoyltransferase catalytic subunit: pyrB (LMD38_07680).
3) N-Carbamoyl-L-aspartate <=> (S)-Dihydroorotate. (S)-Dihydroorotate + H2O <=> N-Carbamoyl-L-aspartate (R01993, EC 3.5.2.3). Catalysed by dihydroorotase: LMD38_02625, pyrC (LMD38_07685).
4) (S)-Dihydroorotate <=> Orotate. (S)-Dihydroorotate + NAD+ <=> Orotate + H+ + NADH (R01869, EC 1.3.1.14). Catalysed by dihydroorotate dehydrogenase electron transfer subunit: pyrK (LMD38_07700); dihydroorotate dehydrogenase (NAD+) catalytic subunit: pyrD (LMD38_07705).
5) Orotate + 5-Phospho-alpha-D-ribose 1-diphosphate <=> Orotidine 5'-phosphate. Orotidine 5'-phosphate + Diphosphate <=> Orotate + 5-Phospho-alpha-D-ribose 1-diphosphate (R01870, EC 2.4.2.10). Catalysed by orotate phosphoribosyltransferase: pyrE (LMD38_07715), pyrE (LMD38_22965).
6) Orotidine 5'-phosphate <=> UMP. Orotidine 5'-phosphate <=> UMP + CO2 (R00965, EC 4.1.1.23). Catalysed by orotidine-5'-phosphate decarboxylase: pyrF (LMD38_07710).

Reaction sequence 60 (genes listed for only part of it)
1) L-Leucine <=> 4-Methyl-2-oxopentanoate. L-Leucine + 2-Oxoglutarate <=> 4-Methyl-2-oxopentanoate + L-Glutamate (R01090, EC 2.6.1.42). Catalysed by branched-chain amino acid aminotransferase: ilvE.
2) 4-Methyl-2-oxopentanoate + Enzyme N6-(lipoyl)lysine => [Dihydrolipoyllysine-residue (2-methylpropanoyl)transferase] S-(3-methylbutanoyl)dihydrolipoyllysine. 4-Methyl-2-oxopentanoate + Thiamin diphosphate <=> 3-Methyl-1-hydroxybutyl-ThPP + CO2 (R07601, EC 1.2.4.4). Catalysed by 2-oxoisovalerate dehydrogenase E1 component subunit alpha: bfmBAA (LMD38_06265); 2-oxoisovalerate dehydrogenase E1 component subunit beta: bfmBAB (LMD38_06270). Then: 3-Methyl-1-hydroxybutyl-ThPP + Enzyme N6-(lipoyl)lysine <=> [Dihydrolipoyllysine-residue (2-methylpropanoyl)transferase] S-(3-methylbutanoyl)dihydrolipoyllysine + Thiamin diphosphate (R07602, EC 1.2.4.4). Catalysed by 2-oxoisovalerate dehydrogenase E1 component subunit alpha: bfmBAA; 2-oxoisovalerate dehydrogenase E1 component subunit beta: bfmBAB.
3) [Dihydrolipoyllysine-residue (2-methylpropanoyl)transferase] S-(3-methylbutanoyl)dihydrolipoyllysine <=> 3-Methylbutanoyl-CoA + Enzyme N6-(dihydrolipoyl)lysine. 3-Methylbutanoyl-CoA + Enzyme N6-(dihydrolipoyl)lysine <=> CoA + [Dihydrolipoyllysine-residue (2-methylpropanoyl)transferase] S-(3-methylbutanoyl)dihydrolipoyllysine (R04097, EC 2.3.1.168). Catalysed by 2-oxoisovalerate dehydrogenase E2 component (dihydrolipoyl transacylase): LMD38_06275.
4) Enzyme N6-(dihydrolipoyl)lysine <=> Enzyme N6-(lipoyl)lysine. Reaction R07618 (lpdA), as in step 6 of reaction sequence 2.
5) From the product of step 3: 3-Methylbutanoyl-CoA <=> 3-Methylcrotonyl-CoA. Reaction R04095.
6) 3-Methylcrotonyl-CoA <=> 3-Methylglutaconyl-CoA. Reaction R04138.
7) 3-Methylglutaconyl-CoA <=> (S)-3-Hydroxy-3-methylglutaryl-CoA. Reaction R02085.
8) (S)-3-Hydroxy-3-methylglutaryl-CoA <=> Acetoacetate. (S)-3-Hydroxy-3-methylglutaryl-CoA <=> Acetyl-CoA + Acetoacetate (R01360, EC 4.1.3.4). Catalysed by hydroxymethylglutaryl-CoA lyase: mvaB (LMD38_14350).

Reaction sequence 61 (genes listed for only part of it)
1) L-Tryptophan <=> L-Formylkynurenine. L-Tryptophan + Oxygen <=> L-Formylkynurenine (R00678, EC 1.13.11.11). Catalysed by tryptophan 2,3-dioxygenase: kynA (LMD38_13280).
2) L-Formylkynurenine <=> L-Kynurenine. L-Formylkynurenine + H2O <=> Formate + L-Kynurenine (R01959, EC 3.5.1.9). Catalysed by arylformamidase: kynB (LMD38_13275).
3) L-Kynurenine <=> 3-Hydroxy-L-kynurenine. Reaction R01960.
4) 3-Hydroxy-L-kynurenine <=> 3-Hydroxyanthranilate. 3-Hydroxy-L-kynurenine + H2O <=> 3-Hydroxyanthranilate + L-Alanine (R02668, EC 3.7.1.3). Catalysed by kynureninase: kynU (LMD38_13270).
5) 3-Hydroxyanthranilate <=> 2-Amino-3-carboxymuconate semialdehyde. Reaction R02665.
6) 2-Amino-3-carboxymuconate semialdehyde <=> Quinolinate. Quinolinate + H2O <=> 2-Amino-3-carboxymuconate semialdehyde (R04293). Non-enzymatic.
7) Quinolinate <=> Nicotinate D-ribonucleotide. Reaction R03348 (nadC), as in step 3 of reaction sequence 29.
8) Nicotinate D-ribonucleotide <=> Deamino-NAD+. Reaction R03005 (nadD), as in step 4 of reaction sequence 29.
9) Deamino-NAD+ <=> NAD+. Reaction R00189 (nadE), as in step 5 of reaction sequence 29.

Reaction sequence 62 (genes listed for only part of it)
1) ADP <=> dADP. Reaction R02017.
2) dADP <=> dATP. ATP + dADP <=> ADP + dATP (R01137, EC 2.7.4.6). Catalysed by nucleoside-diphosphate kinase: ndk.
3) New starting compound: GDP <=> dGDP. Reaction R02019.
4) dGDP <=> dGTP. ATP + dGDP <=> ADP + dGTP (R01857, EC 2.7.4.6). Catalysed by nucleoside-diphosphate kinase: ndk.
5) New starting compound: CDP <=> dCDP. Reaction R02024.
6) dCDP <=> dCTP. ATP + dCDP <=> ADP + dCTP (R02326, EC 2.7.4.6). Catalysed by nucleoside-diphosphate kinase: ndk.
7) New starting compound: UDP <=> dUDP. Reaction R02018.
8) dUDP <=> dUTP. ATP + dUDP <=> ADP + dUTP (R02331, EC 2.7.4.6). Catalysed by nucleoside-diphosphate kinase: ndk.

Reaction sequence 63 (genes listed for only part of it)
1) L-Tyrosine <=> 3-(4-Hydroxyphenyl)pyruvate. L-Tyrosine + 2-Oxoglutarate <=> 3-(4-Hydroxyphenyl)pyruvate + L-Glutamate (R00734, EC 2.6.1.1, 2.6.1.9). Catalysed by aspartate aminotransferase: aspB (LMD38_18625); histidinol-phosphate aminotransferase: hisC. Alternatively: L-Tyrosine + H2O + Oxygen <=> 3-(4-Hydroxyphenyl)pyruvate + Ammonia + Hydrogen peroxide (R00729, EC 1.4.3.2). Catalysed by L-amino-acid oxidase: LMD38_16465, LMD38_17040.
2) 3-(4-Hydroxyphenyl)pyruvate <=> Homogentisate. 3-(4-Hydroxyphenyl)pyruvate + Oxygen <=> Homogentisate + CO2 (R02521, EC 1.13.11.27). Catalysed by 4-hydroxyphenylpyruvate dioxygenase: hppD (LMD38_24850).
3) Homogentisate <=> 4-Maleylacetoacetate. Homogentisate + Oxygen <=> 4-Maleylacetoacetate (R02519, EC 1.13.11.5). Catalysed by homogentisate 1,2-dioxygenase: LMD38_24840.
4) 4-Maleylacetoacetate <=> 4-Fumarylacetoacetate. Reaction R03181.
5) 4-Fumarylacetoacetate <=> Acetoacetate + Fumarate. Reaction R01364.

Reaction sequence 64
1) Sulfate <=> Adenylyl sulfate. ATP + Sulfate <=> Diphosphate + Adenylyl sulfate (R00529, EC 2.7.7.4). Catalysed by sulfate adenylyltransferase: sat (LMD38_19235).
2) Adenylyl sulfate <=> 3'-Phosphoadenylyl sulfate. ATP + Adenylyl sulfate <=> ADP + 3'-Phosphoadenylyl sulfate (R00509, EC 2.7.1.25). Catalysed by adenylylsulfate kinase: cysC (LMD38_19230).
3) 3'-Phosphoadenylyl sulfate <=> Sulfite. Thioredoxin + 3'-Phosphoadenylyl sulfate <=> Thioredoxin disulfide + Sulfite + Adenosine 3',5'-bisphosphate (R02021, EC 1.8.4.8). Catalysed by phosphoadenosine phosphosulfate reductase: cysH (LMD38_19240).
4) Sulfite <=> Hydrogen sulfide. Hydrogen sulfide + 3 NADP+ + 3 H2O <=> Sulfite + 3 NADPH + 3 H+ (R00858, EC 1.8.1.2). Catalysed by sulfite reductase (NADPH) flavoprotein alpha-component: LMD38_03130.

Reaction sequence 65 (genes listed for only part of it)
1) Acetyl-CoA <=> Malonyl-CoA. ATP + Acetyl-CoA + HCO3- <=> ADP + Orthophosphate + Malonyl-CoA (R00742, EC 6.4.1.2). Catalysed by acetyl-CoA carboxylase, biotin carboxylase subunit: accC (LMD38_06065), LMD38_14360; acetyl-CoA carboxylase carboxyl transferase subunit alpha: accA (LMD38_03925); acetyl-CoA carboxylase carboxyl transferase subunit beta: accD (LMD38_03920).
2) Malonyl-CoA <=> Malonyl-[acyl-carrier protein]. Malonyl-CoA + Acyl-carrier protein <=> CoA + Malonyl-[acyl-carrier protein] (R01626, EC 2.3.1.39). Catalysed by [acyl-carrier-protein] S-malonyltransferase: fabD (LMD38_07870).
3) From the substrate of step 1: Acetyl-CoA <=> Acetyl-[acyl-carrier protein]. Reaction R01624.
4) Acetyl-[acyl-carrier protein] + Malonyl-[acyl-carrier protein] <=> Acetoacetyl-[acp]. Reaction R04355 (fabF), as in step 1 of reaction sequence 1.
- Alternative to steps 3-4: Acetyl-CoA + Malonyl-[acyl-carrier protein] <=> Acetoacetyl-[acp]. Acetyl-CoA + Malonyl-[acyl-carrier protein] <=> Acetoacetyl-[acp] + CoA + CO2 (R10707, EC 2.3.1.180). Catalysed by 3-oxoacyl-[acyl-carrier-protein] synthase III: LMD38_17455, fabH (LMD38_20530).

Reaction sequence 66 (genes listed for only part of it)
1) UDP <=> dUDP. Reaction R02018.
2) dUDP <=> dUTP. Reaction R02331 (ndk), as in step 8 of reaction sequence 62.
3) dUTP <=> dUMP. Reaction R02100.
4) dUMP <=> dTMP. dUMP + 5,10-Methylenetetrahydrofolate <=> Dihydrofolate + dTMP (R02101, EC 2.1.1.45). Catalysed by thymidylate synthase: thyA (LMD38_15565).
5) dTMP <=> dTDP. ATP + dTMP <=> ADP + dTDP (R02094, EC 2.7.4.9). Catalysed by dTMP kinase: tmk (LMD38_26090).
6) dTDP <=> dTTP. ATP + dTDP <=> ADP + dTTP (R02093, EC 2.7.4.6). Catalysed by nucleoside-diphosphate kinase: ndk.

Reaction sequence 67 (genes listed for only part of it)
1) AMP <=> IMP. Reaction R00181.
2) IMP <=> Inosine. IMP + H2O <=> Inosine + Orthophosphate (R01126, EC 3.1.3.5). Catalysed by 5'-nucleotidase: LMD38_06570.
3) From the substrate of step 1: AMP <=> Adenosine. AMP + H2O <=> Adenosine + Orthophosphate (R00183, EC 3.1.3.5). Catalysed by 5'-nucleotidase: LMD38_06570.
4) Adenosine <=> Inosine. Adenosine + H2O <=> Inosine + Ammonia (R01560, EC 3.5.4.4). Catalysed by purine-nucleoside/S-methyl-5'-thioadenosine phosphorylase / adenosine deaminase: pgeF.
5) Inosine <=> Hypoxanthine. Inosine + Orthophosphate <=> Hypoxanthine + alpha-D-Ribose 1-phosphate (R01863, EC 2.4.2.1). Catalysed by purine-nucleoside phosphorylase: LMD38_06640; purine-nucleoside phosphorylase: deoD (LMD38_19040); purine-nucleoside/S-methyl-5'-thioadenosine phosphorylase / adenosine deaminase: pgeF.
6) Hypoxanthine <=> Xanthine. Reaction R01768 or R01769.
7) Xanthine <=> Urate. Reaction R02103 or R02107.

Reaction sequence 68 (genes listed for only part of it)
1) L-Glutamate <=> 4-Aminobutanoate. Reaction R00261.
2) 4-Aminobutanoate <=> Succinate semialdehyde. 4-Aminobutanoate + 2-Oxoglutarate <=> Succinate semialdehyde + L-Glutamate (R01648, EC 2.6.1.19). Catalysed by 4-aminobutyrate aminotransferase / (S)-3-amino-2-methylpropionate transaminase / 5-aminovalerate transaminase: gabT (LMD38_24280).
3) Succinate semialdehyde <=> Succinate. Succinate semialdehyde + NAD+ + H2O <=> Succinate + NADH + H+ (R00713, EC 1.2.1.16). Catalysed by succinate-semialdehyde dehydrogenase / glutarate-semialdehyde dehydrogenase: gabD (LMD38_24270). Alternatively: Succinate semialdehyde + NADP+ + H2O <=> Succinate + NADPH + H+ (R00714, EC 1.2.1.16, 1.2.1.79). Catalysed by succinate-semialdehyde dehydrogenase / glutarate-semialdehyde dehydrogenase: gabD.

Reaction sequence 69 (genes listed for only part of it)
1) Pyruvate <=> (R)-2-Methylmalate. Reaction R07399.
2) (R)-2-Methylmalate <=> 2-Methylmaleate. (R)-2-Methylmalate <=> 2-Methylmaleate + H2O (R03896, EC 4.2.1.35). Catalysed by 3-isopropylmalate/(R)-2-methylmalate dehydratase large subunit: leuC; 3-isopropylmalate/(R)-2-methylmalate dehydratase small subunit: leuD.
3) 2-Methylmaleate <=> D-erythro-3-Methylmalate. 2-Methylmaleate + H2O <=> D-erythro-3-Methylmalate (R03898, EC 4.2.1.35). Catalysed by 3-isopropylmalate/(R)-2-methylmalate dehydratase large subunit: leuC; 3-isopropylmalate/(R)-2-methylmalate dehydratase small subunit: leuD.
4) D-erythro-3-Methylmalate <=> 2-Oxobutanoate. 2-Oxobutanoate + CO2 + NADH + H+ <=> D-erythro-3-Methylmalate + NAD+ (R00994, EC 1.1.1.85). Catalysed by 3-isopropylmalate dehydrogenase: leuB.

Reaction sequence 70 (genes listed for only part of it)
1) 3-Phospho-D-glycerate <=> 3-Phosphonooxypyruvate. 3-Phospho-D-glycerate + NAD+ <=> 3-Phosphonooxypyruvate + NADH + H+ (R01513, EC 1.1.1.95). Catalysed by D-3-phosphoglycerate dehydrogenase / 2-oxoglutarate reductase: LMD38_10850.
2) 3-Phosphonooxypyruvate <=> O-Phospho-L-serine. O-Phospho-L-serine + 2-Oxoglutarate <=> 3-Phosphonooxypyruvate + L-Glutamate (R04173, EC 2.6.1.52). Catalysed by phosphoserine aminotransferase: serC (LMD38_10845).
3) O-Phospho-L-serine <=> L-Serine. Reaction R00582.

Reaction sequence 71
1) L-Glutamate <=> gamma-L-Glutamyl-L-cysteine. ATP + L-Glutamate + L-Cysteine <=> ADP + Orthophosphate + gamma-L-Glutamyl-L-cysteine (R00894, EC 6.3.2.2). Catalysed by glutamate---cysteine ligase: gshAB (LMD38_28095).
2) gamma-L-Glutamyl-L-cysteine <=> Glutathione. ATP + gamma-L-Glutamyl-L-cysteine + Glycine <=> ADP + Orthophosphate + Glutathione (R00497, EC 6.3.2.3). Catalysed by glutamate---cysteine ligase / glutathione synthase: gshAB.

Reaction sequence 72 (genes listed for only part of it)
1) Triacylglycerol <=> 1,2-Diacyl-sn-glycerol. Triacylglycerol + H2O <=> 1,2-Diacyl-sn-glycerol + Fatty acid (R02250, EC 3.1.1.3). Catalysed by triacylglycerol lipase: LMD38_02540, LMD38_14055.
2) 1,2-Diacyl-sn-glycerol <=> 1-Acylglycerol. 1,2-Diacyl-sn-glycerol + H2O <=> 1-Acylglycerol + Fatty acid (R02687, EC 3.1.1.3). Catalysed by triacylglycerol lipase: LMD38_02540, LMD38_14055.
3) 1-Acylglycerol <=> Glycerol. Reaction R01351.

Name of this pathway: Metabolic pathways - Bacillus pacificus
KEGG pathway bpac01100
